Phenylalanine metabolism in an organism or community that the file does not name
Subsystem of Psychrobacter_sp_S40_bc35_testmultiplegenomes (TheMEMOLab/SalmonMicrobialGenomeAtlas_SMGA), a genome-scale metabolic model of an organism or community that the file does not name. It holds 13 reactions and 19 genes.

reaction | equation | compartment | EC | gene rule | PMID
DDPA: 3-deoxy-D-arabino-heptulosonate 7-phosphate synthetase | D-Erythrose 4-phosphate + H2O + Phosphoenolpyruvate → 2-Dehydro-3-deoxy-D-arabino-heptonate 7-phosphate + phosphate | cytosol | 2.5.1.54 | Psychrobacter_sp._S40_bc35__testmultiplegenomes.RAST.CDS.2361 | -
DHQS: 3-dehydroquinate synthase | 2-Dehydro-3-deoxy-D-arabino-heptonate 7-phosphate → 3-Dehydroquinate + phosphate | cytosol | 4.2.3.4 | Psychrobacter_sp._S40_bc35__testmultiplegenomes.RAST.CDS.548 | -
DHQTi: 3-dehydroquinate dehydratase, irreversible | 3-Dehydroquinate → 3-Dehydroshikimate + H2O | cytosol | 4.2.1.10 | Psychrobacter_sp._S40_bc35__testmultiplegenomes.RAST.CDS.2403 | -
SHK3Dr: shikimate dehydrogenase | 3-Dehydroshikimate + H+ + NADPH ⇌ NADP+ + Shikimate | cytosol | 1.1.1.25, 1.1.1.282 | Psychrobacter_sp._S40_bc35__testmultiplegenomes.RAST.CDS.1201 | -
SHKK: shikimate kinase | ATP + Shikimate → ADP + H+ + Shikimate 5-phosphate | cytosol | 2.7.1.71 | Psychrobacter_sp._S40_bc35__testmultiplegenomes.RAST.CDS.549 | -
PSCVT: 3-phosphoshikimate 1-carboxyvinyltransferase | Phosphoenolpyruvate + Shikimate 5-phosphate ⇌ 5-O-(1-Carboxyvinyl)-3-phosphoshikimate + phosphate | cytosol | 2.5.1.19 | (Psychrobacter_sp._S40_bc35__testmultiplegenomes.RAST.CDS.2670 or Psychrobacter_sp._S40_bc35__testmultiplegenomes.RAST.CDS.2671) or (Psychrobacter_sp._S40_bc35__testmultiplegenomes.RAST.CDS.2670 or Psychrobacter_sp._S40_bc35__testmultiplegenomes.RAST.CDS.2671) | -
CHORS: chorismate synthase | 5-O-(1-Carboxyvinyl)-3-phosphoshikimate → chorismate + phosphate | cytosol | 4.2.3.5 | Psychrobacter_sp._S40_bc35__testmultiplegenomes.RAST.CDS.3049 or Psychrobacter_sp._S40_bc35__testmultiplegenomes.RAST.CDS.3050 | -
CHORM: chorismate mutase | chorismate → Prephenate | cytosol | 5.4.99.5 | Psychrobacter_sp._S40_bc35__testmultiplegenomes.RAST.CDS.2673 or Psychrobacter_sp._S40_bc35__testmultiplegenomes.RAST.CDS.2673 | -
PPNDH: prephenate dehydratase | H+ + Prephenate → CO2 + H2O + keto-phenylpyruvate | cytosol | 4.2.1.51, 4.2.1.91 | Psychrobacter_sp._S40_bc35__testmultiplegenomes.RAST.CDS.2673 or Psychrobacter_sp._S40_bc35__testmultiplegenomes.RAST.CDS.2673 | -
PHETA1: Phenylalanine Transaminase | 2-Oxoglutarate + L-phenylalanine ⇌ L-glutamate + keto-phenylpyruvate | cytosol | 2.6.1.1, 2.6.1.5, 2.6.1.57 | Psychrobacter_sp._S40_bc35__testmultiplegenomes.RAST.CDS.2644 or (Psychrobacter_sp._S40_bc35__testmultiplegenomes.RAST.CDS.2058 or Psychrobacter_sp._S40_bc35__testmultiplegenomes.RAST.CDS.2057) or (Psychrobacter_sp._S40_bc35__testmultiplegenomes.RAST.CDS.2672 and Psychrobacter_sp._S40_bc35__testmultiplegenomes.RAST.CDS.576) or (Psychrobacter_sp._S40_bc35__testmultiplegenomes.RAST.CDS.2798 or Psychrobacter_sp._S40_bc35__testmultiplegenomes.RAST.CDS.2042) | -
PPOR: Phenylpyruvate:Oxygen Oxidoreductase (Hydroxylating, Decarboxylating) | O2 + keto-phenylpyruvate → 2-Hydroxyphenylacetate + CO2 | cytosol | 1.13.11.27 | Psychrobacter_sp._S40_bc35__testmultiplegenomes.RAST.CDS.2642 | -
PHE4MO: L-Phenylalanine,tetrahydrobiopterin:oxygen oxidoreductase | O2 + L-phenylalanine + 5,6,7,8-tetrahydrobiopterin → 6,7-dihydrobiopterin + H2O + L-tyrosine | cytosol | - | Psychrobacter_sp._S40_bc35__testmultiplegenomes.RAST.CDS.2641 | -
PHETHPTOX2: L-Phenylalanine, Tetrahydrobiopterin:Oxygen Oxidoreductase (4-Hydroxylating) | O2 + L-phenylalanine + 5,6,7,8-tetrahydrobiopterin → 4a-hydroxytetrahydrobiopterin + L-tyrosine | cytosol | - | Psychrobacter_sp._S40_bc35__testmultiplegenomes.RAST.CDS.2641 | -

Genes: Psychrobacter_sp._S40_bc35__testmultiplegenomes.RAST.CDS.2673, Psychrobacter_sp._S40_bc35__testmultiplegenomes.RAST.CDS.3049, Psychrobacter_sp._S40_bc35__testmultiplegenomes.RAST.CDS.3050, Psychrobacter_sp._S40_bc35__testmultiplegenomes.RAST.CDS.2361, Psychrobacter_sp._S40_bc35__testmultiplegenomes.RAST.CDS.548, Psychrobacter_sp._S40_bc35__testmultiplegenomes.RAST.CDS.2403, Psychrobacter_sp._S40_bc35__testmultiplegenomes.RAST.CDS.2641, Psychrobacter_sp._S40_bc35__testmultiplegenomes.RAST.CDS.2644, Psychrobacter_sp._S40_bc35__testmultiplegenomes.RAST.CDS.2058, Psychrobacter_sp._S40_bc35__testmultiplegenomes.RAST.CDS.2057, Psychrobacter_sp._S40_bc35__testmultiplegenomes.RAST.CDS.2672, Psychrobacter_sp._S40_bc35__testmultiplegenomes.RAST.CDS.576, Psychrobacter_sp._S40_bc35__testmultiplegenomes.RAST.CDS.2798, Psychrobacter_sp._S40_bc35__testmultiplegenomes.RAST.CDS.2042, Psychrobacter_sp._S40_bc35__testmultiplegenomes.RAST.CDS.2642, Psychrobacter_sp._S40_bc35__testmultiplegenomes.RAST.CDS.2670, Psychrobacter_sp._S40_bc35__testmultiplegenomes.RAST.CDS.2671, Psychrobacter_sp._S40_bc35__testmultiplegenomes.RAST.CDS.1201, Psychrobacter_sp._S40_bc35__testmultiplegenomes.RAST.CDS.549